sco_target_model_sco_complete (kaist-sbml/gem): Exchange and demand reactions
Organism: Streptomyces coelicolor A3(2)
4 reactions.

Boundary reactions, extracellular, leaves the system: Cluster01 otherks-t1pks e; Cluster19 butyrolactone-t1pks e; Cluster23 otherks-t1pks e; Cluster25 t3pks-nrps-terpene e.